Pantothenate and CoA biosynthesis in Alteromonas macleodii AltDE1
Subsystem of Path2Models BMID000000142257, a genome-scale metabolic model of Alteromonas macleodii AltDE1. It holds 19 reactions and 18 genes.
The model assigns no subsystems; reactions are grouped by the KEGG pathway of their KEGG reaction, so a group may be only a fragment of its pathway. Arrows are two-way because the pipeline did not curate directions.

reaction | equation | compartment | EC | gene rule | PMID
MNXR392_i: pyruvate:pyruvate acetaldehydetransferase (decarboxylating) | H(+) + 2 pyruvate <-> CO(2) + 2-acetyllactate | intracellular | 2.2.1.6, 4.1.3.18 | amad1_02530 or amad1_02535 or amad1_18750 | -
MNXR3145_i: 2,3-Dihydroxy-3-methylbutanoate:NADP+ oxidoreductase (isomerizing) | H(+) + 2-acetyllactate + NADPH <-> NADP(+) + 2,3-dihydroxy-3-methylbutanoate | intracellular | 1.1.1.86 | amad1_19980 | -
MNXR1535_i: 2,3-Dihydroxy-3-methylbutanoate hydro-lyase | 2,3-dihydroxy-3-methylbutanoate <-> H2O + 3-methyl-2-oxobutanoate | intracellular | 4.2.1.9 | amad1_19960 | -
MNXR32586_i: L-Valine:2-oxoglutarate aminotransferase | 3-methyl-2-oxobutanoate + L-glutamate <-> L-valine zwitterion + 2-oxoglutarate | intracellular | 2.6.1.42, 2.6.1.6 | amad1_01975 or amad1_05575 or amad1_11645 | -
MNXR3626_i: 5,10-Methylenetetrahydrofolate:3-methyl-2-oxobutanoate hydroxymethyltransferase | (6R)-5,10-methylenetetrahydrofolate + H2O + 3-methyl-2-oxobutanoate <-> (6S)-5,6,7,8-tetrahydrofolate + 2-dehydropantoate | intracellular | 2.1.2.11 | amad1_18410 | -
MNXR1788_i: (R)-Pantoate:NADP+ 2-oxidoreductase | H(+) + NADPH + 2-dehydropantoate <-> NADP(+) + (R)-pantoate | intracellular | 1.1.1.169 | amad1_06335 or amad1_07000 | -
MNXR4088_i: (R)-Pantoate:beta-alanine ligase (AMP-forming) | H(+) + diphosphate(3-) + AMP + (R)-pantothenate <-> beta-alanine zwitterion + ATP + (R)-pantoate | intracellular | 6.3.2.1 | amad1_18415 | -
MNXR855_i: L-aspartate 1-carboxy-lyase (beta-alanine-forming) | H(+) + L-aspartate(1-) <-> CO(2) + beta-alanine zwitterion | intracellular | 4.1.1.11, 4.1.1.15 | amad1_18420 | -
MNXR6078_i: Pantothenate amidohydrolase | H2O + (R)-pantothenate <-> beta-alanine zwitterion + (R)-pantoate | intracellular | 3.5.1.22 | amad1_18415 | -
MNXR4382_i: N-[(R)-4'-Phosphopantothenoyl]-L-cysteine carboxy-lyase | H(+) + N-[(R)-4-phosphonatopantothenoyl]-L-cysteinate <-> CO(2) + D-pantetheine 4'-phosphate | intracellular | 4.1.1.36 | amad1_00230 | -
MNXR5843_i: ATP:pantothenate 4'-phosphotransferase | H(+) + D-pantetheine 4'-phosphate + ADP <-> pantetheine + ATP | intracellular | 2.7.1.33, 2.7.1.34 | amad1_17570 | -
MNXR4514_i: ATP:pantetheine-4'-phosphate adenylyltransferase | H(+) + ATP + D-pantetheine 4'-phosphate <-> diphosphate(3-) + 3'-dephospho-CoA(2-) | intracellular | 2.7.7.3 | amad1_00280 | -
MNXR1772_i: ATP:dephospho-CoA 3'-phosphotransferase | H(+) + CoA + ADP <-> ATP + 3'-dephospho-CoA(2-) | intracellular | 2.7.1.24 | amad1_15035 | -
MNXR1773_i: Dephospho-CoA nucleotidohydrolase | H2O + 3'-dephospho-CoA(2-) <-> 2 H(+) + AMP + D-pantetheine 4'-phosphate | intracellular | 3.6.1.9 | amad1_00280 | -
MNXR4401_i: (R)-4'-Phosphopantothenate:L-cysteine ligase | H(+) + diphosphate(3-) + AMP + N-[(R)-4-phosphonatopantothenoyl]-L-cysteinate <-> ATP + (R)-4'-phosphopantothenate + L-cysteine zwitterion | intracellular | 6.3.2.5 | amad1_00230 | -
MNXR4400_i: (R)-4'-Phosphopantothenate:L-cysteine ligase | (R)-4'-phosphopantothenate + L-cysteine zwitterion + CTP(3-) <-> H(+) + diphosphate(3-) + CMP + N-[(R)-4-phosphonatopantothenoyl]-L-cysteinate | intracellular | 6.3.2.5 | amad1_00230 | -
MNXR15661_i: ATP:pantothenate 4'-phosphotransferase | H(+) + N-[(R)-4-phosphonatopantothenoyl]-L-cysteinate + ADP <-> ATP + N-[(R)-pantothenoyl]-L-cysteinate | intracellular | 2.7.1.33 | amad1_17570 | -
MNXR4362_i: ATP:pantothenate 4'-phosphotransferase | H(+) + (R)-4'-phosphopantothenate + ADP <-> ATP + (R)-pantothenate | intracellular | 2.7.1.33 | amad1_17570 | -
MNXR35618_i: CoA:apo-[acyl-carrier-protein] pantetheinephosphotransferase | CoA + apo-[acyl-carrier protein] <-> adenosine 3',5'-bisphosphate + holo-[acyl-carrier protein] | intracellular | 2.7.8.-, 2.7.8.7 | amad1_03740 | -